One subsystem of AGORA2 Shigella flexneri 2930 71, a genome-scale metabolic model of Shigella flexneri 2930 71, version 2.01: 24 reactions and 20 genes.

1. 4-amino-4-deoxychorismate synthase, EC 2.6.1.85
   chorismate + L-glutamine -> 4-amino-4-deoxychorismate + L-glutamate  (cytosol)
   Genes: 766159.3.1681_22.peg or 766159.3.4707_21.peg
   MetaNetX MNXR30623

2. 4-aminobenzoate synthase, EC 4.1.3.38
   4-amino-4-deoxychorismate -> 4-Aminobenzoate + H+ + Pyruvate  (cytosol)
   Genes: 766159.3.1349.peg
   MetaNetX MNXR467

3. dihydropteroate synthase, EC 2.5.1.15
   2-Amino-4-hydroxy-6-hydroxymethyl-7,8-dihydropteridine + 4-Aminobenzoate -> Dihydropteroate + H2O  (cytosol)
   Genes: SF293071_RS05230
   MetaNetX MNXR1587

4. dihydrofolate synthase, EC 6.3.2.12
   ATP + Dihydropteroate + L-glutamate -> ADP + 7,8-Dihydrofolate + H+ + phosphate  (cytosol)
   Genes: 766159.3.2816_11_19.peg
   MetaNetX MNXR32670

5. dihydrofolate reductase, EC 1.5.1.3
   7,8-Dihydrofolate + NADP+ <-> Folate + NADPH  (cytosol)
   Genes: SF293071_RS12325 or SF293071_RS19535
   MetaNetX MNXR2269

6. Dihydrofolate Reductase, EC 1.5.1.3
   7,8-Dihydrofolate + H+ + NADPH <-> NADP+ + 5,6,7,8-Tetrahydrofolate  (cytosol)
   Genes: 766159.3.138_12.peg or 766159.3.139_12.peg
   Rhea 15012; KEGG R00939; MetaNetX MNXR97401

7. TetrahydrofolateL-glutamate gamma-ligase (ADP-forming), EC 6.3.2.17
   ATP + L-glutamate + 5,6,7,8-Tetrahydrofolate -> ADP + H+ + phosphate + Tetrahydrofolyl-[Glu](2)  (cytosol)
   Genes: 766159.3.2816_11_19.peg
   MetaNetX MNXR82872

8. dihydropteroate synthase, EC 2.5.1.15
   2-Amino-4-hydroxy-6-hydroxymethyl-7,8-dihydropteridine diphosphate + 4-Aminobenzoate -> Dihydropteroate + Diphosphate  (cytosol)
   Genes: 766159.3.3710.peg
   MetaNetX MNXR69004

9. Folylpolyglutamate Synthetase (10Fthf), EC 6.3.2.17
   10-Formyltetrahydrofolate + ATP + 4 L-glutamate -> 10-formyltetrahydrofolate-[Glu](5) + ADP + 3 H2O + H+ + phosphate  (cytosol)
   Genes: SF293071_RS08855 and SF293071_RS08855
   MetaNetX MNXR81305

10. alkaline phosphatase (Dihydroneopterin), EC 3.1.3.1
   7,8-dihydroneopterin 3-triphosphate(4-) + 3 H2O -> Dihydroneopterin + 2 H+ + 3 phosphate  (cytosol)
   Genes: SF293071_RS18675
   MetaNetX MNXR603

11. dihydroneopterin aldolase, EC 4.1.2.25
   Dihydroneopterin -> 2-Amino-4-hydroxy-6-hydroxymethyl-7,8-dihydropteridine + glycolaldehyde  (cytosol)
   Genes: 766159.3.3580_7.peg
   MetaNetX MNXR1567

12. 2-amino-4-hydroxy-6-hydroxymethyldihydropteridine diphosphokinase, EC 2.7.6.3
   2-Amino-4-hydroxy-6-hydroxymethyl-7,8-dihydropteridine + ATP -> 2-Amino-4-hydroxy-6-hydroxymethyl-7,8-dihydropteridine diphosphate + AMP + H+  (cytosol)
   Genes: 766159.3.231.peg
   MetaNetX MNXR55638

13. Meso-diaminopimelate D-dehydrogenase, EC 1.4.1.16
   meso-2,6-Diaminoheptanedioate + H2O + NADP+ <-> H+ + L-2-Amino-6-oxopimelate + NADPH + Ammonium  (cytosol)
   Genes: 766159.3.3313.peg
   MetaNetX MNXR93769

14. Dihydroneopterin triphosphate pyrophosphatase, EC 3.6.1.-
   7,8-dihydroneopterin 3-triphosphate(4-) + H2O -> Dihydroneopterin monophosphate + H+ + Diphosphate  (cytosol)
   MetaNetX MNXR1717

15. Dihydroneopterin monophosphate dephosphorylase, EC 3.6.1.-
   Dihydroneopterin monophosphate + H2O -> Dihydroneopterin + phosphate  (cytosol)
   MetaNetX MNXR1716

16. 5-Formethyltetrahydrofolate Cyclo-Ligase, EC 6.3.3.2
   5-formyltetrahydrofolate(2-) + ATP -> ADP + 5,10-Methenyltetrahydrofolate + phosphate  (cytosol)
   Genes: SF293071_RS06610
   Rhea 10491; KEGG R02301; MetaNetX MNXR99668

17. Methenyltetrahydrofolate Cyclohydrolase, EC 3.5.4.9
   H2O + 5,10-Methenyltetrahydrofolate <-> 10-Formyltetrahydrofolate + H+  (cytosol)
   Genes: SF293071_RS17705 and SF293071_RS17705
   Rhea 23703; KEGG R01655; MetaNetX MNXR101748

18. formyltetrahydrofolate deformylase, EC 3.5.1.10
   10-Formyltetrahydrofolate + H2O -> Formate + H+ + 5,6,7,8-Tetrahydrofolate  (cytosol)
   Genes: SF293071_RS13970
   MetaNetX MNXR2317

19. Methylenetetrahydrofolate Dehydrogenase (NADP), EC 1.5.1.5
   5,10-Methylenetetrahydrofolate + NADP+ <-> 5,10-Methenyltetrahydrofolate + NADPH  (cytosol)
   Genes: SF293071_RS17705 and SF293071_RS17705
   Rhea 22815; KEGG R01220; MetaNetX MNXR101749

20. methylenetetrahydrofolate reductase NADPH2, EC 1.5.1.20
   5-Methyltetrahydrofolate + NADP+ <-> 2 H+ + 5,10-Methylenetetrahydrofolate + NADPH  (cytosol)
   Genes: SF293071_RS04060
   MetaNetX MNXR3645

21. GTP 7, 8-8, 9-Dihydrolase, EC 3.5.4.16
   GTP + H2O -> Formamidopyrimidine nucleoside triphosphate  (cytosol)
   Genes: SF293071_RS09580
   MetaNetX MNXR2834

22. Formamidopyrimidine Nucleoside Triphosphate 7, 8-8, 9-Dihydrolase, EC 3.5.4.16
   Formamidopyrimidine nucleoside triphosphate + H2O -> 2,5-Diaminopyrimidine nucleoside triphosphate + Formate + H+  (cytosol)
   Genes: SF293071_RS09580
   MetaNetX MNXR85297

23. GTP 7, 8-8, 9-Dihydrolase, EC 3.5.4.16
   2,5-Diaminopyrimidine nucleoside triphosphate -> 2,5-Diamino-6-(5-triphosphoryl-3,4-trihydroxy-2-oxopentyl)- amino-4-oxopyrimidine  (cytosol)
   Genes: SF293071_RS09580
   MetaNetX MNXR74388

24. 2-Amino-4-Hydroxy-6- (Erythro-1, 2, 3-Trihydroxypropyl) Dihydropteridine Triphosphate 7, 8-8, 9-Dihydrolase, EC 3.5.4.16
   7,8-dihydroneopterin 3-triphosphate(4-) + H2O -> 2,5-Diamino-6-(5-triphosphoryl-3,4-trihydroxy-2-oxopentyl)- amino-4-oxopyrimidine  (cytosol)
   Genes: SF293071_RS09580
   MetaNetX MNXR74304

Subsystem: Folate metabolism